One subsystem of AGORA2 Enterococcus faecium E2883, a genome-scale metabolic model of Enterococcus faecium E2883, version 2.01: 22 reactions and 16 genes.

1. Carbamoyl-Phosphate Synthase (Glutamine-Hydrolysing), EC 6.3.5.5
   2 ATP + L-glutamine + Water + Bicarbonate => 2 ADP + Carbamoyl phosphate + L-glutamate + 2 proton + hydrogenphosphate  (cytosol)
   Genes: 1138922.3.1032_4.peg or 1138922.3.1033_1.peg

2. aspartate carbamoyltransferase, EC 2.1.3.2
   L-aspartate + Carbamoyl phosphate => N-Carbamoyl-L-aspartate + proton + hydrogenphosphate  (cytosol)
   Genes: 1138922.3.1030_5.peg

3. Dihydroorotase, EC 3.5.2.3
   (S)-dihydroorotate + Water <=> N-Carbamoyl-L-aspartate + proton  (cytosol)
   Genes: 1138922.3.1031_6.peg

4. CTP Synthase (Glutamine), EC 6.3.4.2
   ATP + L-glutamine + Water + UTP => ADP + CTP + L-glutamate + 2 proton + hydrogenphosphate  (cytosol)
   Genes: 1138922.3.409_19.peg

5. Fumarate dependent DHORD, EC 1.3.98.1
   (S)-dihydroorotate + Fumarate => Orotate + Succinate  (cytosol)
   Genes: 1138922.3.1108_9.peg

6. Orotidine-5-phosphate pyrophosphate phosphoribosyltransferase, EC 2.4.2.10
   Orotate + 5-Phospho-alpha-D-ribose 1-diphosphate => Orotidine 5-phosphate + Diphosphate  (cytosol)
   Genes: 1138922.3.1037_13.peg

7. Orotidine-5-Phosphate Decarboxylase, EC 4.1.1.23
   proton + Orotidine 5-phosphate => Carbon dioxide + UMP  (cytosol)
   Genes: 1138922.3.1036_14.peg

8. Uridine Kinase (ATP:Uridine), EC 2.7.1.213, 2.7.1.48
   ATP + Uridine => ADP + proton + UMP  (cytosol)
   Genes: OKK_RS16715

9. cytidine kinase (dCTP:Cytidine), EC 2.7.1.48
   Cytidine + dCTP => CMP + dCDP + proton  (cytosol)
   Genes: OKK_RS16715

10. cytidine kinase (dUTP:Cytidine), EC 2.7.1.48
   Cytidine + dUTP => CMP + dUDP + proton  (cytosol)
   Genes: OKK_RS16715

11. cytidine kinase (dATP:Cytidine), EC 2.7.1.48
   Cytidine + dATP => CMP + dADP + proton  (cytosol)
   Genes: OKK_RS16715

12. cytidine kinase (dGTP:Cytidine), EC 2.7.1.48
   Cytidine + dGTP => CMP + dGDP + proton  (cytosol)
   Genes: OKK_RS16715

13. cytidine kinase (dTTP:Cytidine), EC 2.7.1.48
   Cytidine + dTTP => CMP + dTDP + proton  (cytosol)
   Genes: OKK_RS16715

14. uridine kinase (GTP:Uridine), EC 2.7.1.48
   GTP + Uridine => GDP + proton + UMP  (cytosol)
   Genes: OKK_RS16715

15. uridine kinase (ITP:Uridine), EC 2.7.1.48
   ITP(3-) + Uridine => proton + IDP(3-) + UMP  (cytosol)
   Genes: OKK_RS16715

16. uridine kinase (UTP:Uridine), EC 2.7.1.48
   Uridine + UTP => proton + UDP + UMP  (cytosol)
   Genes: OKK_RS16715

17. uridine kinase (dCTP:Uridine), EC 2.7.1.48
   dCTP + Uridine => dCDP + proton + UMP  (cytosol)
   Genes: OKK_RS16715

18. uridine kinase (dUTP:Uridine), EC 2.7.1.48
   dUTP + Uridine => dUDP + proton + UMP  (cytosol)
   Genes: OKK_RS16715

19. uridine kinase (dATP:Uridine), EC 2.7.1.48
   dATP + Uridine => dADP + proton + UMP  (cytosol)
   Genes: OKK_RS16715

20. uridine kinase (dGTP:Uridine), EC 2.7.1.48
   dGTP + Uridine => dGDP + proton + UMP  (cytosol)
   Genes: OKK_RS16715

21. uridine kinase (dTTP:Uridine), EC 2.7.1.48
   dTTP + Uridine => dTDP + proton + UMP  (cytosol)
   Genes: OKK_RS16715

22. yUMP synthetase, EC 4.2.1.70
   alpha-D-Ribose 5-phosphate + uracil <=> Water + Pseudouridine 5-phosphate  (cytosol)
   Genes: (OKK_RS12250 and (OKK_RS17115 or OKK_RS16095)) or (OKK_RS09540 and OKK_RS10765 and (OKK_RS14630 or OKK_RS16725) and unknown genes

Genes: 1138922.3.1030_5.peg, 1138922.3.1032_4.peg, 1138922.3.1033_1.peg, 1138922.3.409_19.peg, 1138922.3.1108_9.peg, 1138922.3.1031_6.peg, 1138922.3.1036_14.peg, 1138922.3.1037_13.peg, OKK_RS16715, OKK_RS12250, OKK_RS17115, OKK_RS16095, OKK_RS09540, OKK_RS10765, OKK_RS14630, OKK_RS16725

Subsystem: Pyrimidine synthesis